Methionine Metabolism in Streptococcus dysgalactiae subsp equisimilis AC 2713
Subsystem of EMBL GEMs Streptococcus dysgalactiae subsp equisimilis AC 2713, a genome-scale metabolic model of Streptococcus dysgalactiae subsp equisimilis AC 2713. It holds 13 reactions and 7 genes.
The model file names no subsystems; reactions are grouped by the subsystem or pathway that their identifiers have in BiGG, VMH, KEGG or MetaCyc, so a group may be only a fragment of its pathway.

- S-Adenosyl-L-homocysteine + H2O ⇌ Adenosine + L-Homocysteine in the cytosol. Adenosylhomocysteinase (EC 3.3.1.1), no gene assigned.
- L-Homocysteine + L-Serine → L-Cystathionine + H2O in the cytosol. Cystathionine beta synthase (EC 4.2.1.22), no gene assigned.
- L-Cystathionine + H2O → 2-Oxobutanoate + L-Cysteine + Ammonium in the cytosol. Cystathionine g lyase (EC 4.4.1.1), encoded by WP_015058098.1.
- 5-Methyltetrahydrofolate + L-Homocysteine → L-Methionine + 5,6,7,8-Tetrahydrofolate in the cytosol. METS (EC 2.1.1.13), no gene assigned.
- ATP + H2O + L-Methionine → S-Adenosyl-L-methionine + Phosphate + Diphosphate in the cytosol. Methionine adenosyltransferase (EC 2.5.1.6), encoded by WP_015057744.1 or WP_015057794.1.
- S-Adenosyl-L-methionine + Cytosine ⇌ S-Adenosyl-L-homocysteine + H+ + 5-Methylcytosine in the cytosol. Cytosine 5 methyltransferase (EC 2.1.1.37), encoded by WP_015057827.1.
- S-Adenosyl-L-homocysteine + H2O → Adenine + S-Ribosyl-L-homocysteine in the cytosol. S-adenosylhomocysteine nucleosidase (EC 3.2.2.9), encoded by WP_015057367.1.
- S-Ribosyl-L-homocysteine → 4,5-dihydroxy-2,3-pentanedione + L-Homocysteine in the cytosol. S-ribosylhomocysteine cleavage enzyme (EC 4.4.1.21), encoded by I6H74_RS04100 [WP_003061594_1].
- 4,5-dihydroxy-2,3-pentanedione → H2O + 4-hydroxy-5-methyl-3(2H)-furanone in the cytosol. 4,5-dihydroxy-2,3-pentanedione cyclization (spontaneous), spontaneous (no gene).
- Hydrogen peroxide + L-Methionine → H2O + L-Methionine Sulfoxide in the cytosol. Methionine oxidation (spontaneous), spontaneous (no gene).
- L-Methionine Sulfoxide + Reduced thioredoxin → H2O + L-Methionine + Oxidized thioredoxin in the cytosol. L-methionine-S-oxide reductase (EC 1.8.4.14), encoded by WP_003055983.1.
- Hydrogen peroxide + L-Methionine → H2O + L-methionine-R-sulfoxide in the cytosol. Methionine oxidation 2 (spontaneous), spontaneous (no gene).
- L-methionine-R-sulfoxide + Reduced thioredoxin → H2O + L-Methionine + Oxidized thioredoxin in the cytosol. L-methionine-R-sulfoxide reductase (EC 1.8.4.14), encoded by WP_003055983.1.

Genes: WP_015057367.1, WP_015058098.1, WP_015057827.1, WP_015057744.1, WP_015057794.1, WP_003055983.1, I6H74_RS04100